L-proline biosynthesis I in an organism or community that the file does not name
Subsystem of CH (cumbof/muODE), a genome-scale metabolic model of an organism or community that the file does not name. It holds 5 reactions and 1 gene.

- NAD + trans-4-Hydroxy-L-proline -> 2 H+ + NADH + 3-Hydroxy-L-1-pyrroline-5-carboxylate in the cytosol. trans-4-Hydroxy-L-proline:NAD+ 5-oxidoreductase (EC 1.5.1.2), encoded by CP036523_1_410.
- NADP + trans-4-Hydroxy-L-proline -> 2 H+ + NADPH + 3-Hydroxy-L-1-pyrroline-5-carboxylate in the cytosol. trans-4-Hydroxy-L-proline:NADP+ 5-oxidoreductase (EC 1.5.1.2), encoded by CP036523_1_410.
- 2 H+ + NADH + 1-Pyrroline-5-carboxylate -> NAD + L-Proline in the cytosol. L-Proline:NAD+ 5-oxidoreductase (EC 1.5.1.2), encoded by CP036523_1_410.
- L-Proline + Ubiquinone-8 -> H+ + 1-Pyrroline-5-carboxylate + Ubiquinol-8 in the cytosol. proline oxidase (EC 1.5.1.2), encoded by CP036523_1_410.
- 2 H+ + NADPH + 1-Pyrroline-5-carboxylate -> NADP + L-Proline in the cytosol. L-Proline:NADP+ 5-oxidoreductase (EC 1.5.1.2), encoded by CP036523_1_410.